One subsystem of AGORA2 Salmonella enterica subsp enterica serovar Senftenberg str SS209, a genome-scale metabolic model of Salmonella enterica subsp enterica serovar Senftenberg str SS209, version 2.01: 5 reactions and 7 genes.

1. 3alpha,7alpha,24-trihydroxy-5beta-cholestanoyl-CoA oxidoreductase (NAD)
   25(S)-trihydroxycoprostanoyl-CoA + NAD+ <=> 3a,7a-Dihydroxy-5b-24-oxocholestanoyl-CoA + H+ + NADH  (cytosol)
   Genes: SS209_RS22780 or SS209_RS07205

2. cholesterol ester acylhydrolase
   H2O + cholesterol ester <=> R total 2 position + cholesterol + H+  (cytosol)
   Genes: WP_000210993.1

3. 11-Deoxycorticosterone ketol-isomerase
   11-deoxycorticosterone <=> 20-Hydroxy-3-oxopregn-4-en-21-al  (cytosol)
   Genes: WP_000724126.1 or SS209_RS12840

4. 20Alpha-Hydroxycholesterol, Hydrogen-Donor:Oxygen Oxidoreductase (17-Alpha-Hydroxylating), EC 1.14.99.9
   20-hydroxycholesterol + H+ + NADPH + O2 => 17Alpha,20Alpha-Dihydroxycholesterol + H2O + NADP+  (cytosol)
   Genes: WP_000209297.1
   KEGG R04853

5. Steryl-Sulfatase, EC 3.1.6.2
   3beta-hydroxyandrost-5-en-17-one 3-sulfate(1-) + H2O => 3beta-hydroxyandrost-5-en-17-one + H+ + sulfate  (cytosol)
   Genes: SS209_RS17425
   KEGG R03404; MetaNetX MNXR104605

Genes: SS209_RS22780, SS209_RS07205, WP_000210993.1, WP_000724126.1, SS209_RS12840, WP_000209297.1, SS209_RS17425

Subsystem: Steroid metabolism